Exchange/demand reaction in Streptococcus pneumoniae BS457
Subsystem of AGORA2 Streptococcus pneumoniae BS457, a genome-scale metabolic model of Streptococcus pneumoniae BS457, version 2.01. It holds 154 reactions and 110 genes.

1. Demand for ATP, Cytosolic
   ATP + H2O -> ADP + H+ + phosphate  (cytosol)
   MetaNetX MNXR892

2. DNA replication
   -> DNA replication  (cytosol)
   Genes: CGSSPBS457_RS13250 and CGSSPBS457_RS21685 and CGSSPBS457_RS21765 and CGSSPBS457_RS15285 and CGSSPBS457_RS21775 and CGSSPBS457_RS15290 and CGSSPBS457_RS17995 and CGSSPBS457_RS19120 and unknown gene and CGSSPBS457_RS13255 and CGSSPBS457_RS16320 and CGSSPBS457_RS20205 and CGSSPBS457_RS19010 and CGSSPBS457_RS19135 and CGSSPBS457_RS15640 and CGSSPBS457_RS18915 and unknown gene and CGSSPBS457_RS15565 and CGSSPBS457_RS16940 and CGSSPBS457_RS16110 and CGSSPBS457_RS20405 and CGSSPBS457_RS15770 and CGSSPBS457_RS19200

3. Protein biosynthesis
   -> Protein biosynthesis  (cytosol)
   Genes: CGSSPBS457_RS12790 and CGSSPBS457_RS12835 and CGSSPBS457_RS19095 and CGSSPBS457_RS12820 and CGSSPBS457_RS16935 and CGSSPBS457_RS12765 and CGSSPBS457_RS15240 and CGSSPBS457_RS12805 and CGSSPBS457_RS19470 and CGSSPBS457_RS20535 and CGSSPBS457_RS13995 and CGSSPBS457_RS12770 and CGSSPBS457_RS12775 and CGSSPBS457_RS20765 and CGSSPBS457_RS20795 and CGSSPBS457_RS12830 and CGSSPBS457_RS17845 and CGSSPBS457_RS16735 and CGSSPBS457_RS19485 and CGSSPBS457_RS12845 and CGSSPBS457_RS18435 and unknown gene and CGSSPBS457_RS12890 and CGSSPBS457_RS12755 and CGSSPBS457_RS12780 and CGSSPBS457_RS13990 and CGSSPBS457_RS21285 and CGSSPBS457_RS12810 and CGSSPBS457_RS12880 and CGSSPBS457_RS14570 and CGSSPBS457_RS14960 and CGSSPBS457_RS17945 and CGSSPBS457_RS12795 and CGSSPBS457_RS15480 and CGSSPBS457_RS20470 and CGSSPBS457_RS19085 and CGSSPBS457_RS12785 and CGSSPBS457_RS12870 and CGSSPBS457_RS12750 and CGSSPBS457_RS12760 and CGSSPBS457_RS16950 and CGSSPBS457_RS12815 and CGSSPBS457_RS14670 and CGSSPBS457_RS18430 and CGSSPBS457_RS14840 and CGSSPBS457_RS16945 and CGSSPBS457_RS13870 and CGSSPBS457_RS17950 and CGSSPBS457_RS17990 and CGSSPBS457_RS14625 and CGSSPBS457_RS20435 and CGSSPBS457_RS16275 and CGSSPBS457_RS12800 and CGSSPBS457_RS11765 and CGSSPBS457_RS12875 and CGSSPBS457_RS13875 and CGSSPBS457_RS17955 and CGSSPBS457_RS12825 and CGSSPBS457_RS21380 and CGSSPBS457_RS21015 and CGSSPBS457_RS12840 and CGSSPBS457_RS15360 and CGSSPBS457_RS19765 and CGSSPBS457_RS14425 and CGSSPBS457_RS12985 and CGSSPBS457_RS16210 and CGSSPBS457_RS18600 and CGSSPBS457_RS20655 and (CGSSPBS457_RS20540 or CGSSPBS457_RS21075 or CGSSPBS457_RS22715) and CGSSPBS457_RS14275 and CGSSPBS457_RS19840 and CGSSPBS457_RS12850 and CGSSPBS457_RS15425 and CGSSPBS457_RS14615 and CGSSPBS457_RS20650 and CGSSPBS457_RS19335 and CGSSPBS457_RS21420

4. RNA transcription
   -> RNA transcription  (cytosol)
   Genes: CGSSPBS457_RS12885 and unknown gene and CGSSPBS457_RS19920 and CGSSPBS457_RS19195 and CGSSPBS457_RS15115 and CGSSPBS457_RS17645 and CGSSPBS457_RS15120 and CGSSPBS457_RS15740 and CGSSPBS457_RS15635 and unknown gene and CGSSPBS457_RS17020 and CGSSPBS457_RS16255 and CGSSPBS457_RS15735

Boundary reactions, cytosol, leaves the system: 5-deoxyribose; 5-Methylthio-D-ribose; Hydroquinone; Sodium; Ubiquinol-8; teichuronic acid (GlcA + GalNac, 45 repeating unit).

Boundary reactions, cytosol, both ways: 4,5-dihydroxy-2,3-pentanedione; Produced biomass; Peptidoglycan polymer (n-1 subunits).

Boundary reactions, extracellular space, both ways: meso-2,6-Diaminoheptanedioate; 4-Aminobenzoate; 4-Amino-5-hydroxymethyl-2-methylpyrimidine; 7-Aminoclonazepam; Tyr-194 of apo-glycogenin protein (primer for glycogen synthesis); Acetate; Acetaldehyde; N-acetyl-D-glucosamine; N-acetylneuraminate; Adenine; Adenosylcobalamin; L-alanine; L-alanyl-L-aspartate; L-alanyl-L-glutamine; L-alanyl-L-glutamate; L-alanylglycine; L-alanyl-L-histidine; L-alanyl-L-leucine; L-alanyl-L-threonine; 7-Amino Nitrozepam; L-arabinose; Arbutin; L-arginine; L-asparagine; L-aspartate; Biotin; calcium(2+); Cadmium; cellobiose; L-cysteinylglycine; Chloramphenicol; Chloride; Carbon dioxide; Co2+; Cu2+; L-cysteine; Clonazepam; Gemcitabine; 2,2-Difluorodeoxyuridine; Ethanol; formaldehyde; Fe2+; Fe3+; Folate; Formate; D-Fructose; D-Galactose; galactitol; D-Glucosamine; D-glucose; D-glucuronate; L-glutamine; L-glutamate; Glycine; Glycyl-L-asparagine; Glycyl-L-aspartate; glycine betaine; Glycerol; Gly-Cys; Glycyl-L-glutamine; Glycyl-L-glutamate; glycogen, structure 2 (glycogenin-1,6-{7[1,4-Glc], 4[1,4-Glc]}); glycogen, structure 4 (glycogenin-1,6-{2[1,4-Glc], [1,4-Glc]}); glycogen, structure 5 (glycogenin-2[1,4-Glc]); Glycylleucine; Glycyl-L-methionine; Glycylphenylalanine; Glycylproline; Glycyl-L-tyrosine; proton; Water; Hydrogen sulfide; hyaluronan; hyaluronan degradation product 1; hyaluronan biosynthesis, precursor 1; Hg2+; L-histidine; L-isoleucine; Chicory inulin; potassium; Kestose (2 fru, 1 glc inulin-type fructo-oligosaccharide); Kestopentaose (4 fru, 1 glc inulin-type fructo-oligosaccharide); Kestotetraose (3 fru, 1 glc inulin-type fructo-oligosaccharide); L-lactate; Lactulose; Lactose; L-leucine; Maltose; Maltohexaose; maltotriose; D-Mannose; mannotriose (beta-1,4); D-Methionine; L-methionine; L-methionyl-L-alanine; L-methionine-R-sulfoxide; L-Methionine Sulfoxide; magnesium; Mn2+; D-Mannitol; Menaquinone 7; Sodium; Nicotinate; Nicotinamide; Nitrosochloramphenicol; Ammonium; NMN; Nitrate; Nitrazepam, Benzalin, Neozepam; O2; Ornithine; Lead; L-phenylalanine; Protoheme; hydrogenphosphate; (R)-Pantothenate; L-proline; Putrescine; Pyridoxine; Ubiquinone-8; Raffinose; Riboflavin; Salicin; D-glucitol; sulfate; Spermidine; Succinate; Sucrose; Thiamin; L-threonine; trimethylamine; Trimethylamine N-oxide; Trehalose; L-tryptophan; L-tyrosine; uracil; Urea; L-valine; Xanthine; aldehydo-D-xylose; Zinc.

Genes: CGSSPBS457_RS13250, CGSSPBS457_RS21685, CGSSPBS457_RS21765, CGSSPBS457_RS15285, CGSSPBS457_RS21775, CGSSPBS457_RS15290, CGSSPBS457_RS17995, CGSSPBS457_RS19120, CGSSPBS457_RS13255, CGSSPBS457_RS16320, CGSSPBS457_RS20205, CGSSPBS457_RS19010, CGSSPBS457_RS19135, CGSSPBS457_RS15640, CGSSPBS457_RS18915, CGSSPBS457_RS15565, CGSSPBS457_RS16940, CGSSPBS457_RS16110, CGSSPBS457_RS20405, CGSSPBS457_RS15770, CGSSPBS457_RS19200, CGSSPBS457_RS12790, CGSSPBS457_RS12835, CGSSPBS457_RS19095, CGSSPBS457_RS12820, CGSSPBS457_RS16935, CGSSPBS457_RS12765, CGSSPBS457_RS15240, CGSSPBS457_RS12805, CGSSPBS457_RS19470, CGSSPBS457_RS20535, CGSSPBS457_RS13995, CGSSPBS457_RS12770, CGSSPBS457_RS12775, CGSSPBS457_RS20765, CGSSPBS457_RS20795, CGSSPBS457_RS12830, CGSSPBS457_RS17845, CGSSPBS457_RS16735, CGSSPBS457_RS19485, CGSSPBS457_RS12845, CGSSPBS457_RS18435, CGSSPBS457_RS12890, CGSSPBS457_RS12755, CGSSPBS457_RS12780, CGSSPBS457_RS13990, CGSSPBS457_RS21285, CGSSPBS457_RS12810, CGSSPBS457_RS12880, CGSSPBS457_RS14570, CGSSPBS457_RS14960, CGSSPBS457_RS17945, CGSSPBS457_RS12795, CGSSPBS457_RS15480, CGSSPBS457_RS20470, CGSSPBS457_RS19085, CGSSPBS457_RS12785, CGSSPBS457_RS12870, CGSSPBS457_RS12750, CGSSPBS457_RS12760, CGSSPBS457_RS16950, CGSSPBS457_RS12815, CGSSPBS457_RS14670, CGSSPBS457_RS18430, CGSSPBS457_RS14840, CGSSPBS457_RS16945, CGSSPBS457_RS13870, CGSSPBS457_RS17950, CGSSPBS457_RS17990, CGSSPBS457_RS14625, CGSSPBS457_RS20435, CGSSPBS457_RS16275, CGSSPBS457_RS12800, CGSSPBS457_RS11765, CGSSPBS457_RS12875, CGSSPBS457_RS13875, CGSSPBS457_RS17955, CGSSPBS457_RS12825, CGSSPBS457_RS21380, CGSSPBS457_RS21015, CGSSPBS457_RS12840, CGSSPBS457_RS15360, CGSSPBS457_RS19765, CGSSPBS457_RS14425, CGSSPBS457_RS12985, CGSSPBS457_RS16210, CGSSPBS457_RS18600, CGSSPBS457_RS20655, CGSSPBS457_RS20540, CGSSPBS457_RS21075, CGSSPBS457_RS22715, CGSSPBS457_RS14275, CGSSPBS457_RS19840, CGSSPBS457_RS12850, CGSSPBS457_RS15425, CGSSPBS457_RS14615, CGSSPBS457_RS20650, CGSSPBS457_RS19335, CGSSPBS457_RS21420, CGSSPBS457_RS12885, CGSSPBS457_RS19920, CGSSPBS457_RS19195, CGSSPBS457_RS15115, CGSSPBS457_RS17645, CGSSPBS457_RS15120, CGSSPBS457_RS15740, CGSSPBS457_RS15635, CGSSPBS457_RS17020, CGSSPBS457_RS16255, CGSSPBS457_RS15735